One subsystem of Carnobacterium_maltaromaticum_A42_bc86_testmultiplegenomes (TheMEMOLab/SalmonMicrobialGenomeAtlas_SMGA), a genome-scale metabolic model of Carnobacterium maltaromaticum: 23 reactions and 39 genes.

1. O-Acetyl-L-homoserine acetate-lyase
   O-Acetyl-L-homoserine + Reduced thioredoxin + thiosulfate(2-) ⇌ Acetate + H+ + L-homocysteine + Sulfite + Oxidized thioredoxin  (cytosol)
   Genes: Carnobacterium_maltaromaticum_A42_bc86__testmultiplegenomes.RAST.CDS.672

2. cysteine synthase (Thiosulfate)
   O-Acetyl-L-serine + Reduced thioredoxin + thiosulfate(2-) ⇌ Acetate + L-cysteine + H+ + Sulfite + Oxidized thioredoxin  (cytosol)
   Genes: Carnobacterium_maltaromaticum_A42_bc86__testmultiplegenomes.RAST.CDS.641 or Carnobacterium_maltaromaticum_A42_bc86__testmultiplegenomes.RAST.CDS.642

3. Cysteine Desulfhydrase, EC 4.4.1.1, 4.4.1.28, 4.4.1.8
   L-cysteine + H2O → Hydrogen sulfide + Ammonium + Pyruvate  (cytosol)
   Genes: Carnobacterium_maltaromaticum_A42_bc86__testmultiplegenomes.RAST.CDS.90 or Carnobacterium_maltaromaticum_A42_bc86__testmultiplegenomes.RAST.CDS.89 or Carnobacterium_maltaromaticum_A42_bc86__testmultiplegenomes.RAST.CDS.1385 or Carnobacterium_maltaromaticum_A42_bc86__testmultiplegenomes.RAST.CDS.1384 or Carnobacterium_maltaromaticum_A42_bc86__testmultiplegenomes.RAST.CDS.1386 or Carnobacterium_maltaromaticum_A42_bc86__testmultiplegenomes.RAST.CDS.88

4. O-acetylhomoserine (thiol)-lyase, EC 2.5.1.49
   O-Acetyl-L-homoserine + Hydrogen sulfide → Acetate + H+ + L-homocysteine  (cytosol)
   Genes: Carnobacterium_maltaromaticum_A42_bc86__testmultiplegenomes.RAST.CDS.672

5. Cystathionine Beta-Synthase, EC 4.2.1.22
   L-homocysteine + L-serine → L-cystathionine + H2O  (cytosol)
   Genes: Carnobacterium_maltaromaticum_A42_bc86__testmultiplegenomes.RAST.CDS.92 or Carnobacterium_maltaromaticum_A42_bc86__testmultiplegenomes.RAST.CDS.91

6. Cystathionine G-Lyase, EC 4.4.1.1
   L-cystathionine + H2O → 2-Oxobutanoate + L-cysteine + Ammonium  (cytosol)
   Genes: Carnobacterium_maltaromaticum_A42_bc86__testmultiplegenomes.RAST.CDS.88 or Carnobacterium_maltaromaticum_A42_bc86__testmultiplegenomes.RAST.CDS.1386 or Carnobacterium_maltaromaticum_A42_bc86__testmultiplegenomes.RAST.CDS.1385 or Carnobacterium_maltaromaticum_A42_bc86__testmultiplegenomes.RAST.CDS.1384 or Carnobacterium_maltaromaticum_A42_bc86__testmultiplegenomes.RAST.CDS.90 or Carnobacterium_maltaromaticum_A42_bc86__testmultiplegenomes.RAST.CDS.89

7. Cysteine Transaminase, EC 2.6.1.1, 2.6.1.3
   2-Oxoglutarate + L-cysteine ⇌ L-glutamate + 3-mercaptopyruvate  (cytosol)
   Genes: Carnobacterium_maltaromaticum_A42_bc86__testmultiplegenomes.RAST.CDS.2511 or Carnobacterium_maltaromaticum_A42_bc86__testmultiplegenomes.RAST.CDS.2005 or Carnobacterium_maltaromaticum_A42_bc86__testmultiplegenomes.RAST.CDS.393 or Carnobacterium_maltaromaticum_A42_bc86__testmultiplegenomes.RAST.CDS.2510 or Carnobacterium_maltaromaticum_A42_bc86__testmultiplegenomes.RAST.CDS.392 or Carnobacterium_maltaromaticum_A42_bc86__testmultiplegenomes.RAST.CDS.2512

8. O-succinylhomoserine lyase (L-cysteine), EC 2.5.1.48
   L-cysteine + O-Succinyl-L-homoserine → L-cystathionine + H+ + Succinate  (cytosol)
   Genes: Carnobacterium_maltaromaticum_A42_bc86__testmultiplegenomes.RAST.CDS.672

9. cystathionine b-lyase, EC 4.4.1.8
   L-cystathionine + H2O → L-homocysteine + Ammonium + Pyruvate  (cytosol)
   Genes: Carnobacterium_maltaromaticum_A42_bc86__testmultiplegenomes.RAST.CDS.1338 or Carnobacterium_maltaromaticum_A42_bc86__testmultiplegenomes.RAST.CDS.1337

10. 5 methyltetrahydropteroyltriglutamate homocysteine S methyltransferase
   5 Methyltetrahydropteroyltri L glutamate + L-homocysteine → L-methionine + Tetrahydropteroyltri L glutamate  (cytosol)
   Genes: Carnobacterium_maltaromaticum_A42_bc86__testmultiplegenomes.RAST.CDS.1391

11. Methionine Adenosyltransferase, EC 2.5.1.6
   ATP + H2O + L-methionine → S-Adenosyl-L-methionine + phosphate + Diphosphate  (cytosol)
   Genes: Carnobacterium_maltaromaticum_A42_bc86__testmultiplegenomes.RAST.CDS.1344

12. Methyltransferase
   5 Methyltetrahydropteroyltri L glutamate + S-Adenosyl-L-homocysteine + H+ ⇌ S-Adenosyl-L-methionine + Tetrahydropteroyltri L glutamate  (cytosol)
   Genes: Carnobacterium_maltaromaticum_A42_bc86__testmultiplegenomes.RAST.CDS.1391

13. S-Adenosyl-L-methionine DNA cytosine-5--methyltransferase
   S-Adenosyl-L-methionine + DNA cytosine → S-Adenosyl-L-homocysteine + DNA 5-methylcytosine + H+  (cytosol)
   Genes: Carnobacterium_maltaromaticum_A42_bc86__testmultiplegenomes.RAST.CDS.87

14. S-adenosylhomocysteine nucleosidase reversible, EC 3.2.2.9
   S-Adenosyl-L-homocysteine + H2O ⇌ Adenine + S-Ribosyl-L-homocysteine  (cytosol)
   Genes: Carnobacterium_maltaromaticum_A42_bc86__testmultiplegenomes.RAST.CDS.1561

15. S-ribosylhomocysteine cleavage enzyme, EC 4.4.1.21
   S-Ribosyl-L-homocysteine → 4,5-dihydroxy-2,3-pentanedione + L-homocysteine  (cytosol)
   Genes: Carnobacterium_maltaromaticum_A42_bc86__testmultiplegenomes.RAST.CDS.86

16. L-methionine-S-oxide reductase, reversible
   L-Methionine Sulfoxide + Reduced thioredoxin ⇌ H2O + L-methionine + Oxidized thioredoxin  (cytosol)
   Genes: (Carnobacterium_maltaromaticum_A42_bc86__testmultiplegenomes.RAST.CDS.140 or Carnobacterium_maltaromaticum_A42_bc86__testmultiplegenomes.RAST.CDS.2043 or Carnobacterium_maltaromaticum_A42_bc86__testmultiplegenomes.RAST.CDS.276) or Carnobacterium_maltaromaticum_A42_bc86__testmultiplegenomes.RAST.CDS.1619

17. cysteine synthase, EC 2.5.1.47, 2.5.1.65
   O-Acetyl-L-serine + Hydrogen sulfide → Acetate + L-cysteine + H+  (cytosol)
   Genes: Carnobacterium_maltaromaticum_A42_bc86__testmultiplegenomes.RAST.CDS.641 or Carnobacterium_maltaromaticum_A42_bc86__testmultiplegenomes.RAST.CDS.642

18. O-succinylhomoserine lyase (H2S), irreversible, EC 2.5.1.-, 2.5.1.48
   Hydrogen sulfide + O-Succinyl-L-homoserine → H+ + L-homocysteine + Succinate  (cytosol)
   Genes: Carnobacterium_maltaromaticum_A42_bc86__testmultiplegenomes.RAST.CDS.672

19. homoserine O-succinyltransferase, EC 2.3.1.46
   L-homoserine + Succinyl-CoA → CoA + O-Succinyl-L-homoserine  (cytosol)
   Genes: Carnobacterium_maltaromaticum_A42_bc86__testmultiplegenomes.RAST.CDS.670

20. L-methionine-R-sulfoxide reductase, EC 1.8.4.14
   L-methionine-R-sulfoxide + Reduced thioredoxin → H2O + L-methionine + Oxidized thioredoxin  (cytosol)
   Genes: Carnobacterium_maltaromaticum_A42_bc86__testmultiplegenomes.RAST.CDS.1619

21. RE3009C
   Phosphoadenosine phosphosulfate + Reduced thioredoxin → 2 H+ + adenosine 3,5-bismonophosphate(4-) + Sulfite + Oxidized thioredoxin  (cytosol)
   Genes: Carnobacterium_maltaromaticum_A42_bc86__testmultiplegenomes.RAST.CDS.2990 or Carnobacterium_maltaromaticum_A42_bc86__testmultiplegenomes.RAST.CDS.2791

22. Serine acetyltransferase (EC 2.3.1.30)
   Acetyl-CoA + L-serine → O-Acetyl-L-serine + CoA  (cytosol)
   Genes: Carnobacterium_maltaromaticum_A42_bc86__testmultiplegenomes.RAST.CDS.4389

23. L-Serine Ammonia-Lyase Ec:4.3.1.17
   L-serine → Ammonium + Pyruvate  (cytosol)
   Genes: ((Carnobacterium_maltaromaticum_A42_bc86__testmultiplegenomes.RAST.CDS.1890 or Carnobacterium_maltaromaticum_A42_bc86__testmultiplegenomes.RAST.CDS.1889 or Carnobacterium_maltaromaticum_A42_bc86__testmultiplegenomes.RAST.CDS.1891) and Carnobacterium_maltaromaticum_A42_bc86__testmultiplegenomes.RAST.CDS.1888) or (Carnobacterium_maltaromaticum_A42_bc86__testmultiplegenomes.RAST.CDS.4557 or Carnobacterium_maltaromaticum_A42_bc86__testmultiplegenomes.RAST.CDS.4559 or Carnobacterium_maltaromaticum_A42_bc86__testmultiplegenomes.RAST.CDS.4558)

Genes: Carnobacterium_maltaromaticum_A42_bc86__testmultiplegenomes.RAST.CDS.1391, Carnobacterium_maltaromaticum_A42_bc86__testmultiplegenomes.RAST.CDS.1561, Carnobacterium_maltaromaticum_A42_bc86__testmultiplegenomes.RAST.CDS.672, Carnobacterium_maltaromaticum_A42_bc86__testmultiplegenomes.RAST.CDS.87, Carnobacterium_maltaromaticum_A42_bc86__testmultiplegenomes.RAST.CDS.90, Carnobacterium_maltaromaticum_A42_bc86__testmultiplegenomes.RAST.CDS.89, Carnobacterium_maltaromaticum_A42_bc86__testmultiplegenomes.RAST.CDS.1385, Carnobacterium_maltaromaticum_A42_bc86__testmultiplegenomes.RAST.CDS.1384, Carnobacterium_maltaromaticum_A42_bc86__testmultiplegenomes.RAST.CDS.1386, Carnobacterium_maltaromaticum_A42_bc86__testmultiplegenomes.RAST.CDS.88, Carnobacterium_maltaromaticum_A42_bc86__testmultiplegenomes.RAST.CDS.641, Carnobacterium_maltaromaticum_A42_bc86__testmultiplegenomes.RAST.CDS.642, Carnobacterium_maltaromaticum_A42_bc86__testmultiplegenomes.RAST.CDS.2511, Carnobacterium_maltaromaticum_A42_bc86__testmultiplegenomes.RAST.CDS.2005, Carnobacterium_maltaromaticum_A42_bc86__testmultiplegenomes.RAST.CDS.393, Carnobacterium_maltaromaticum_A42_bc86__testmultiplegenomes.RAST.CDS.2510, Carnobacterium_maltaromaticum_A42_bc86__testmultiplegenomes.RAST.CDS.392, Carnobacterium_maltaromaticum_A42_bc86__testmultiplegenomes.RAST.CDS.2512, Carnobacterium_maltaromaticum_A42_bc86__testmultiplegenomes.RAST.CDS.1338, Carnobacterium_maltaromaticum_A42_bc86__testmultiplegenomes.RAST.CDS.1337, Carnobacterium_maltaromaticum_A42_bc86__testmultiplegenomes.RAST.CDS.92, Carnobacterium_maltaromaticum_A42_bc86__testmultiplegenomes.RAST.CDS.91, Carnobacterium_maltaromaticum_A42_bc86__testmultiplegenomes.RAST.CDS.670, Carnobacterium_maltaromaticum_A42_bc86__testmultiplegenomes.RAST.CDS.1344, Carnobacterium_maltaromaticum_A42_bc86__testmultiplegenomes.RAST.CDS.140, Carnobacterium_maltaromaticum_A42_bc86__testmultiplegenomes.RAST.CDS.2043, Carnobacterium_maltaromaticum_A42_bc86__testmultiplegenomes.RAST.CDS.276, Carnobacterium_maltaromaticum_A42_bc86__testmultiplegenomes.RAST.CDS.1619, Carnobacterium_maltaromaticum_A42_bc86__testmultiplegenomes.RAST.CDS.2990, Carnobacterium_maltaromaticum_A42_bc86__testmultiplegenomes.RAST.CDS.2791, Carnobacterium_maltaromaticum_A42_bc86__testmultiplegenomes.RAST.CDS.86, Carnobacterium_maltaromaticum_A42_bc86__testmultiplegenomes.RAST.CDS.4389, Carnobacterium_maltaromaticum_A42_bc86__testmultiplegenomes.RAST.CDS.1890, Carnobacterium_maltaromaticum_A42_bc86__testmultiplegenomes.RAST.CDS.1889, Carnobacterium_maltaromaticum_A42_bc86__testmultiplegenomes.RAST.CDS.1891, Carnobacterium_maltaromaticum_A42_bc86__testmultiplegenomes.RAST.CDS.1888, Carnobacterium_maltaromaticum_A42_bc86__testmultiplegenomes.RAST.CDS.4557, Carnobacterium_maltaromaticum_A42_bc86__testmultiplegenomes.RAST.CDS.4559, Carnobacterium_maltaromaticum_A42_bc86__testmultiplegenomes.RAST.CDS.4558

Subsystem: Methionine and cysteine metabolism